Cardiolipin Biosynthesis CL(a-13:0/i-22:0/a-25:0/i-20:0) (SMP0048581, PW049488)

Organism: Homo sapiens
Category: Disease

Description:
Cardiolipin (CL) is an important component of the inner mitochondrial membrane where it constitutes about 20% of the total lipid composition. It is essential for the optimal function of numerous enzymes that are involved in mitochondrial energy metabolism. (Wikipedia) Cardiolipin biosynthesis occurs mainly in the mitochondria, but there also exists an alternative synthesis route for CDP-diacylglycerol that takes place in the endoplasmic reticulum. This second route may supplement this pathway. All membrane-localized enzymes are coloured dark green in the image. First, dihydroxyacetone phosphate (or glycerone phosphate) from glycolysis is used by the cytosolic enzyme glycerol-3-phosphate dehydrogenase [NAD(+)] to synthesize sn-glycerol 3-phosphate. Second, the mitochondrial outer membrane enzyme glycerol-3-phosphate acyltransferase esterifies an acyl-group to the sn-1 position of sn-glycerol 3-phosphate to form 1-acyl-sn-glycerol 3-phosphate (lysophosphatidic acid or LPA). Third, the enzyme 1-acyl-sn-glycerol-3-phosphate acyltransferase converts LPA into phosphatidic acid (PA or 1,2-diacyl-sn-glycerol 3-phosphate) by esterifying an acyl-group to the sn-2 position of the glycerol backbone. PA is then transferred to the inner mitochondrial membrane to continue cardiolipin synthesis. Fourth, magnesium-dependent phosphatidate cytidylyltransferase catalyzes the conversion of PA into CDP-diacylglycerol. Fifth, CDP-diacylglycerol--glycerol-3-phosphate 3-phosphatidyltransferase synthesizes phosphatidylglycerophosphate (PGP). Sixth, phosphatidylglycerophosphatase and protein-tyrosine phosphatase dephosphorylates PGP to form phosphatidylglycerol (PG). Last, cardiolipin synthase catalyzes the synthesis of cardiolipin by transferring a phosphatidyl group from a second CDP-diacylglycerol to PG. It requires a divalent metal cation cofactor. Newly synthesized cardiolipins undergo remodeling, a process carried out by the enzyme tafazzin. A mutated tafazzin gene disrupts this post-synthetic remodeling and causes Barth syndrome (BTHS), an X-linked human disease (PMID: 16973164). BTHS patients seem to lack acyl specificity and consequently, many potential cardiolipin species can exist (PMID: 16226238).

Proteins:
Phosphatidate cytidylyltransferase 2 (CDS2, O95674); Cardiolipin synthase (CRLS1, Q9UJA2); CDP-diacylglycerol--glycerol-3-phosphate 3-phosphatidyltransferase, mitochondrial (PGS1, Q32NB8); Glycerol-3-phosphate acyltransferase 1, mitochondrial (GPAM, Q9HCL2); Glycerol-3-phosphate dehydrogenase [NAD(+)], cytoplasmic (GPD1, P21695); Phosphatidylglycerophosphatase and protein-tyrosine phosphatase 1 (PTPMT1, Q8WUK0); 1-acyl-sn-glycerol-3-phosphate acyltransferase epsilon (AGPAT5, Q9NUQ2)

Metabolites:
Anteisotridecanoyl-CoA; CDP-DG(a-13:0/i-22:0); CDP-DG(a-25:0/i-20:0); CL(a-13:0/i-22:0/a-25:0/i-20:0); Coenzyme A; Cytidine monophosphate; Cytidine triphosphate; Dihydroxyacetone phosphate; Glycerol 3-phosphate; Hydrogen Ion; Isodocosanoyl-CoA; LPA(a-13:0/0:0); NAD; NADH; PA(a-13:0/i-22:0); PG(a-13:0/i-22:0); PGP(a-13:0/i-22:0); Phosphate; Pyrophosphate; Water

Steps:
1. NADH + Dihydroxyacetone phosphate + Hydrogen Ion => NAD + Glycerol 3-phosphate; enzyme: Glycerol-3-phosphate dehydrogenase [NAD(+)], cytoplasmic (GPD1)
2. Anteisotridecanoyl-CoA + Glycerol 3-phosphate => Coenzyme A + LPA(a-13:0/0:0); enzyme: Glycerol-3-phosphate acyltransferase 1, mitochondrial (GPAM)
3. LPA(a-13:0/0:0) + Isodocosanoyl-CoA => Coenzyme A + PA(a-13:0/i-22:0); enzyme: 1-acyl-sn-glycerol-3-phosphate acyltransferase epsilon (AGPAT5)
4. Cytidine triphosphate + PA(a-13:0/i-22:0) => CDP-DG(a-13:0/i-22:0) + Pyrophosphate; enzyme: Phosphatidate cytidylyltransferase 2 (CDS2); EC 2.7.7.41
5. CDP-DG(a-13:0/i-22:0) + Glycerol 3-phosphate => PGP(a-13:0/i-22:0) + Cytidine monophosphate; enzyme: CDP-diacylglycerol--glycerol-3-phosphate 3-phosphatidyltransferase, mitochondrial (PGS1); EC 2.7.8.5
6. PGP(a-13:0/i-22:0) + Water => PG(a-13:0/i-22:0) + Phosphate; enzyme: Phosphatidylglycerophosphatase and protein-tyrosine phosphatase 1 (PTPMT1)
7. PG(a-13:0/i-22:0) + CDP-DG(a-25:0/i-20:0) => Cytidine monophosphate + CL(a-13:0/i-22:0/a-25:0/i-20:0); enzyme: Cardiolipin synthase (CRLS1)

Linked pathways:
Glycolysis via Dihydroxyacetone phosphate

References:
PMID 16678169, PMID 21173190, PMID 22409430, PMID 18238778, PMID 16460752, PMID 24549054, PMID 7772607, PMID 14702039, PMID 17974005